Path2Models BMID000000140861: Fructose and mannose metabolism
Organism: Synechocystis sp. PCC 6803 substr. GT-I
13 reactions and 29 genes.
The model assigns no subsystems; reactions are grouped by the KEGG pathway of their KEGG reaction, so a group may be only a fragment of its pathway. Arrows are two-way because the pipeline did not curate directions.

- D-fructofuranose 1,6-bisphosphate(4-) <=> D-glyceraldehyde 3-phosphate + glycerone phosphate in the intracellular. D-fructose-1,6-bisphosphate D-glyceraldehyde-3-phosphate-lyase (glycerone-phosphate-forming) (EC 4.1.2.13), encoded by SYNGTI_1829 or SYNGTI_2218 or MetaCyc_GJOT_1852_MONOMER or MetaCyc_GJOT_2257_MONOMER.
- glycerone phosphate <=> D-glyceraldehyde 3-phosphate in the intracellular. D-glyceraldehyde-3-phosphate aldose-ketose-isomerase (EC 5.3.1.1), encoded by SYNGTI_2179 or MetaCyc_GJOT_2214_MONOMER.
- D-glyceraldehyde + glycerone phosphate <=> D-fructofuranose 1-phosphate(2-) in the intracellular. D-Fructose 1-phosphate D-glyceraldehyde-3-phosphate-lyase (EC 4.1.2.13), encoded by SYNGTI_1829 or SYNGTI_2218 or MetaCyc_GJOT_1852_MONOMER or MetaCyc_GJOT_2257_MONOMER.
- H(+) + D-fructofuranose 1,6-bisphosphate(4-) + ADP <=> ATP + beta-D-fructofuranose 6-phosphate(2-) in the intracellular. ATP:D-fructose-6-phosphate 1-phosphotransferase (EC 2.7.1.11), encoded by SYNGTI_0269 or SYNGTI_2806 or SYNGTI_1412 or SYNGTI_1844 or MetaCyc_GJOT_272_MONOMER or MetaCyc_GJOT_2853_MONOMER.
- H2O + D-fructofuranose 1,6-bisphosphate(4-) <=> beta-D-fructofuranose 6-phosphate(2-) + phosphate in the intracellular. D-Fructose-1,6-bisphosphate 1-phosphohydrolase (EC 3.1.3.11), encoded by SYNGTI_1412 or SYNGTI_1844 or SYNGTI_0269 or SYNGTI_2806 or MetaCyc_GJOT_1429_MONOMER or MetaCyc_GJOT_1867_MONOMER.
- H(+) + ADP + beta-D-fructofuranose 6-phosphate(2-) <=> beta-D-fructofuranose + ATP in the intracellular. ATP:D-fructose 6-phosphotransferase (EC 2.7.1.1, 2.7.1.4), encoded by SYNGTI_0987.
- beta-D-fructofuranose 6-phosphate(2-) <=> D-mannopyranose 6-phosphate(2-) in the intracellular. D-mannose-6-phosphate aldose-ketose-isomerase (EC 5.3.1.8), encoded by SYNGTI_0834 or SYNGTI_2359 or MetaCyc_GJOT_842_MONOMER or MetaCyc_GJOT_2401_MONOMER.
- alpha-D-mannose 1-phosphate(2-) <=> D-mannopyranose 6-phosphate(2-) in the intracellular. D-mannose 6-phosphate 1,6-phosphomutase (EC 5.4.2.8), encoded by SYNGTI_2992 or MetaCyc_GJOT_3047_MONOMER.
- H(+) + D-fructofuranose 1,6-bisphosphate(4-) + phosphate <=> diphosphate(3-) + beta-D-fructofuranose 6-phosphate(2-) in the intracellular. diphosphate:D-fructose-6-phosphate 1-phosphotransferase (EC 2.7.1.90), encoded by SYNGTI_0269 or SYNGTI_1412 or SYNGTI_1844 or SYNGTI_2806 or MetaCyc_GJOT_272_MONOMER or MetaCyc_GJOT_2853_MONOMER.
- H(+) + GTP + alpha-D-mannose 1-phosphate(2-) <=> diphosphate(3-) + GDP-alpha-D-mannose in the intracellular. GTP:alpha-D-mannose-1-phosphate guanylyltransferase (EC 2.7.7.13), encoded by SYNGTI_2992 or MetaCyc_GJOT_1709_MONOMER or MetaCyc_GJOT_1827_MONOMER or MetaCyc_GJOT_3047_MONOMER.
- H2O + GDP-4-dehydro-6-deoxy-alpha-D-mannose(2-) <=> GDP-alpha-D-mannose in the intracellular. GDP-mannose 4,6-hydro-lyase (GDP-4-dehydro-6-deoxy-D-mannose-forming) (EC 4.2.1.47), encoded by SYNGTI_0007 or SYNGTI_0348 or MetaCyc_GJOT_6_MONOMER or MetaCyc_GJOT_353_MONOMER.
- H(+) + GDP-alpha-D-mannose + phosphate <=> H(+) + GDP(2-) + alpha-D-mannose 1-phosphate(2-) in the intracellular. GDP:D-mannose-1-phosphate guanylyltransferase (EC 2.7.7.22), encoded by SYNGTI_2992 or MetaCyc_GJOT_1827_MONOMER or MetaCyc_GJOT_3047_MONOMER.
- H(+) + GDP-4-dehydro-6-deoxy-alpha-D-mannose(2-) + NADPH <=> GDP-beta-L-fucose(2-) + NADP(+) in the intracellular. GDP-L-fucose:NADP+ 4-oxidoreductase (3,5-epimerizing) (EC 1.1.1.271), encoded by SYNGTI_0006 or SYNGTI_2543.

Genes: SYNGTI_1829, SYNGTI_2218, MetaCyc_GJOT_1852_MONOMER, MetaCyc_GJOT_2257_MONOMER, SYNGTI_2179, MetaCyc_GJOT_2214_MONOMER, SYNGTI_0269, SYNGTI_2806, SYNGTI_1412, SYNGTI_1844, MetaCyc_GJOT_272_MONOMER, MetaCyc_GJOT_2853_MONOMER, MetaCyc_GJOT_1429_MONOMER, MetaCyc_GJOT_1867_MONOMER, SYNGTI_0987, SYNGTI_0834, SYNGTI_2359, MetaCyc_GJOT_842_MONOMER, MetaCyc_GJOT_2401_MONOMER, SYNGTI_2992, MetaCyc_GJOT_3047_MONOMER, SYNGTI_0006, SYNGTI_2543, SYNGTI_0007, SYNGTI_0348, MetaCyc_GJOT_6_MONOMER, MetaCyc_GJOT_353_MONOMER, MetaCyc_GJOT_1709_MONOMER, MetaCyc_GJOT_1827_MONOMER